One subsystem of AGORA2 Bifidobacterium breve DSM 20213, a genome-scale metabolic model of Bifidobacterium breve DSM 20213, version 2.01: 13 reactions and 12 genes.

reaction | equation | compartment | EC | gene rule | PMID
5-Hydroxy-L-Tryptophan Decarboxy-Lyase | 5-hydroxy-L-tryptophan + H+ → CO2 + Serotonin | cytosol | 4.1.1.28 | BBBR_RS00180 or BBBR_RS00180 | -
5-Hydroxykynurenamine Decarboxy-Lyase | 5-hydroxykynurenine + H+ → 5-Hydroxykynurenamine + CO2 | cytosol | 4.1.1.28 | BBBR_RS00180 or BBBR_RS00180 | -
anthranilate synthase | chorismate + L-glutamine → anthranilate + L-glutamate + H+ + Pyruvate | cytosol | 4.1.3.27 | 518634.7.1134_1.peg or 518634.7.123_2.peg | -
anthranilate phosphoribosyltransferase | anthranilate + 5-Phospho-alpha-D-ribose 1-diphosphate → Diphosphate + N-(5-Phospho-D-ribosyl)anthranilate | cytosol | 2.4.2.18 | 518634.7.1895_5.peg | -
phosphoribosylanthranilate isomerase | N-(5-Phospho-D-ribosyl)anthranilate ⇌ 1-(2-Carboxyphenylamino)-1-deoxy-D-ribulose 5-phosphate | cytosol | 5.3.1.24 | 518634.7.1726_7.peg | -
indole-3-glycerol-phosphate synthase | 1-(2-Carboxyphenylamino)-1-deoxy-D-ribulose 5-phosphate + H+ → C-(3-Indolyl)-glycerol 3-phosphate + CO2 + H2O | cytosol | 4.1.1.48 | 518634.7.1074_9_11.peg | -
tryptophan synthase (indoleglycerol phosphate) | C-(3-Indolyl)-glycerol 3-phosphate + L-serine → Glyceraldehyde 3-phosphate + H2O + L-tryptophan | cytosol | 4.2.1.20 | 518634.7.1073_10.peg or 518634.7.1074_9_11.peg | -
(1S,2R)-1-C-(indol-3-yl)glycerol 3-phosphate | C-(3-Indolyl)-glycerol 3-phosphate ⇌ Glyceraldehyde 3-phosphate + Indole | cytosol | 4.2.1.20 | trpA and BBBR_RS05040 | -
tryptophan synthase (indole) | Indole + L-serine → H2O + L-tryptophan | cytosol | 4.2.1.122, 4.2.1.20 | BBBR_RS05040 and trpA | -
L-Tryptophan Decarboxy-Lyase | H+ + L-tryptophan → CO2 + Tryptamine | cytosol | 4.1.1.28 | BBBR_RS00180 or BBBR_RS00180 | -
anthranilate synthase 2 | chorismate + Ammonium → anthranilate + H2O + H+ + Pyruvate | cytosol | 4.1.3.27 | BBBR_RS00265 and trpE | -
5-(2-Formylethyl)-4,6-dihydroxypicolinate: NADP+ Oxidoreductase | 5-(beta-Formylethyl)-4,6-dihydroxypicolinate + H2O + NADP+ ⇌ 5-(beta-Carboxyethyl)-4,6-dihydroxypicolinate + 2 H+ + NADPH | cytosol | - | asd or asd | -
5-(2-Formylethyl)-4,6-dihydroxypicolinate: NAD+ Oxidoreductase | 5-(beta-Formylethyl)-4,6-dihydroxypicolinate + H2O + NAD+ ⇌ 5-(beta-Carboxyethyl)-4,6-dihydroxypicolinate + 2 H+ + NADH | cytosol | - | asd or asd | -

Genes: BBBR_RS00180, 518634.7.1895_5.peg, 518634.7.1134_1.peg, 518634.7.123_2.peg, BBBR_RS00265, trpE, asd, 518634.7.1074_9_11.peg, 518634.7.1726_7.peg, 518634.7.1073_10.peg, BBBR_RS05040, trpA

Subsystem: Tryptophan metabolism